Amino sugar and nucleotide sugar metabolism in an organism or community that the file does not name
Subsystem of iCZ870_CGXII (zhangxinyuya/ecCZ870), a genome-scale metabolic model of an organism or community that the file does not name. It holds 15 reactions and 13 genes.
The model file names no subsystems; reactions are grouped by the subsystem or pathway that their identifiers have in BiGG, VMH, KEGG or MetaCyc, so a group may be only a fragment of its pathway.

- Neu5Ac ⇌ Pyruvate + N-Acetyl-D-mannosamine in the cytosol. N-Acetylneuraminate pyruvate-lyase (N-acetyl-D-mannosamine-forming) (EC 4.1.3.3), no gene assigned.
- ATP + N-Acetyl-D-mannosamine ⇌ ADP + H+ + N-Acetylmannosamine 6-phosphate in the cytosol. ATP:N-acyl-D-mannosamine 6-phosphotransferase (EC 2.7.1.60), encoded by CEY17_RS13530.
- N-Acetyl-D-glucosamine 6-phosphate ⇌ N-Acetylmannosamine 6-phosphate in the cytosol. N-Acetyl-D-glucosamine 6-phosphate 2-epimerase (EC 5.1.3.9), encoded by CEY17_RS13550.
- H2O + N-Acetyl-D-glucosamine 6-phosphate ⇌ Acetate + D-Glucosamine phosphate in the cytosol. N-Acetyl-D-glucosamine-6-phosphate amidohydrolase (EC 3.5.1.25), encoded by CEY17_RS13520.
- H2O + D-Glucosamine phosphate → NH3 + D-fructose-6-phosphate in the cytosol. D-glucosamine-6-phosphate aminohydrolase (ketol isomerizing) (EC 3.5.99.6), encoded by nagB [CEY17_RS13515].
- D-Glucosamine1-phosphate ⇌ D-Glucosamine phosphate in the cytosol. D-Glucosamine 1-phosphate 1,6-phosphomutase (EC 5.4.2.10), encoded by glmM [CEY17_RS03255].
- Acetyl-CoA + D-Glucosamine1-phosphate → CoA + H+ + N-Acetyl-D-glucosamine1-phosphate in the cytosol. Acetyl-CoA:D-glucosamine-1-phosphate N-acetyltransferase (EC 2.3.1.157), encoded by glmU [CEY17_RS05090].
- UTP + N-Acetyl-D-glucosamine1-phosphate ⇌ PPi + UDP-N-acetylglucosamine in the cytosol. UTP:N-acetyl-alpha-D-glucosamine-1-phosphate uridylyltransferase (EC 2.7.7.23), encoded by glmU [CEY17_RS05090] or glgC [CEY17_RS06125].
- H2O + UDP-N-acetylglucosamine → UDP + N-Acetyl-D-mannosamine in the cytosol. UDP-N-acetyl-D-glucosamine 2-epimerase (EC 3.2.1.183), encoded by wecB [CEY17_RS02010].
- UDP-N-acetylglucosamine ⇌ UDP-N-acetyl-D-galactosamine in the cytosol. UDP-N-acetyl-D-glucosamine 4-epimerase (EC 5.1.3.2), encoded by galE [CEY17_RS03130] or CEY17_RS01870 or galE [CEY17_RS09105].
- UDP-N-acetylglucosamine ⇌ UDP-N-acetyl-D-mannosamine in the cytosol. UDP-N-acetyl-D-glucosamine 2-epimerase (EC 5.1.3.14), encoded by wecB [CEY17_RS02010].
- H2O + UDP-N-acetyl-D-mannosamine → UDP + N-Acetyl-D-mannosamine in the cytosol. N-acetyl-D-mannosamine N-acetylmannosaminohydrolase (EC 3.2.1.-), encoded by wecB [CEY17_RS02010].
- H2O + 2 NAD + UDP-N-acetyl-D-mannosamine → 2 NADH + 3 H+ + UDP-N-acetyl-D-mannosaminouronate in the cytosol. UDP-N-acetyl-D-mannosamine:NAD+ 1-oxidoreductase (EC 1.1.1.-), encoded by wecC [CEY17_RS02050].
- UDP-N-acetylglucosamine + Phosphoenolpyruvate ⇌ Phosphate + UDP-N-acetylglucosamine enolpyruvate in the cytosol. Phosphoenolpyruvate:UDP-N-acetyl-D-glucosamine 1-carboxyvinyl-transferase (EC 2.5.1.7), encoded by murA [CEY17_RS13050].
- NADPH + H+ + UDP-N-acetylglucosamine enolpyruvate → NADP + UDP-MurNAc in the cytosol. UDP-N-acetylmuramate:NADP+ oxidoreductase (EC 1.3.1.98), encoded by CEY17_RS02270.